One subsystem of 1302.83 (emmamglass/PATHGENN), a genome-scale metabolic model of Streptococcus gordonii: 7 reactions and 5 genes.
The model file names no subsystems; reactions are grouped by the subsystem or pathway that their identifiers have in BiGG, VMH, KEGG or MetaCyc, so a group may be only a fragment of its pathway.
Gene identifiers with a prefix, such as ccv:CCV52592_0433, appear to be sequence matches in KEGG and can belong to other species.

reaction | equation | compartment | EC | gene rule | PMID
Fumarate Hydratase | L-Malate <=> H2O + Fumarate | cytosol | 4.2.1.2 | ccv:CCV52592_0433 | -
Complex_II | Succinate + Q <=> QH2 + Fumarate | cytosol | 1.3.5.1 | lpd:AYR62_15150 | -
Citrate Synthase | H2O + Acetyl-CoA + Oxaloacetate => Citrate + CoA + H+ | cytosol | 2.3.3.1, 2.3.3.16, 2.3.3.3 | sgo:SGO_1612 | -
Aconitate Hydratase | Citrate <=> H2O + cis-Aconitate | cytosol | 4.2.1.3, 4.2.1.4 | ssa:SSA_0702 | -
Aconitate Hydratase, Cytoplasmic, Putative / Citrate Hydro-Lyase/Aconitase, Putative | cis-Aconitate + H2O <=> Isocitrate | cytosol | 4.2.1.3 | ssa:SSA_0702 | -
Isocitrate:Nadp+ Oxidoreductase | Isocitrate + NADP <=> NADPH + H+ + Oxalosuccinate | cytosol | 1.1.1.42 | sgo:SGO_1611 | -
IDH (ambiguous) | Oxalosuccinate + H+ => CO2 + 2-Oxoglutarate | cytosol | 1.1.1.42, 4.1.1.- | sgo:SGO_1611 | -

Genes: ccv:CCV52592_0433, lpd:AYR62_15150, sgo:SGO_1611, sgo:SGO_1612, ssa:SSA_0702

Subsystem: Citrate cycle (TCA cycle)